modelSCE_PH20 (edkerk/pcSecYeastSpecies): Reactions with no subsystem (part 65 of 132)
Organism: Saccharomyces cerevisiae S288C
21264 reactions and 874 genes.

reaction | equation | compartment | EC | gene rule | PMID
r_2650_fwd: MLCL (2-16:1, 3-18:1, 4-16:1):PC (1-18:0, 2-18:1) acyltransferase, mitochondrial membrane | monolysocardiolipin (2-16:1, 3-18:1, 4-16:1) + phosphatidylcholine (1-18:0, 2-18:1) -> cardiolipin (1-18:1, 2-16:1, 3-18:1, 4-16:1) + 1-acylglycerophosphocholine (18:0) | mitochondrial membrane | - | TAZ1 | -
r_2651_rvs: MLCL (2-16:1, 3-18:1, 4-16:1):PC (1-18:1, 2-18:1) acyltransferase, mitochondrial membrane | cardiolipin (1-18:1, 2-16:1, 3-18:1, 4-16:1) + 1-acylglycerophosphocholine (18:1) -> monolysocardiolipin (2-16:1, 3-18:1, 4-16:1) + phosphatidylcholine (1-18:1, 2-18:1) | mitochondrial membrane | - | TAZ1 | -
r_2651_fwd: MLCL (2-16:1, 3-18:1, 4-16:1):PC (1-18:1, 2-18:1) acyltransferase, mitochondrial membrane | monolysocardiolipin (2-16:1, 3-18:1, 4-16:1) + phosphatidylcholine (1-18:1, 2-18:1) -> cardiolipin (1-18:1, 2-16:1, 3-18:1, 4-16:1) + 1-acylglycerophosphocholine (18:1) | mitochondrial membrane | - | TAZ1 | -
r_2768_rvs: MLCL (1-18:1, 2-16:1, 4-16:1):PC (1-16:0, 2-18:1) acyltransferase, mitochondrial membrane | cardiolipin (1-18:1, 2-16:1, 3-18:1, 4-16:1) + 1-acylglycerophosphocholine (16:0) -> monolysocardiolipin (1-18:1, 2-16:1, 4-16:1) + phosphatidylcholine (1-16:0, 2-18:1) | mitochondrial membrane | - | TAZ1 | -
r_2769_fwd: MLCL (1-18:1, 2-16:1, 4-16:1):PC (1-16:1, 2-18:1) acyltransferase, mitochondrial membrane | monolysocardiolipin (1-18:1, 2-16:1, 4-16:1) + phosphatidylcholine (1-16:1, 2-18:1) -> cardiolipin (1-18:1, 2-16:1, 3-18:1, 4-16:1) + 1-acylglycerophosphocholine (16:1) | mitochondrial membrane | - | TAZ1 | -
r_2769_rvs: MLCL (1-18:1, 2-16:1, 4-16:1):PC (1-16:1, 2-18:1) acyltransferase, mitochondrial membrane | cardiolipin (1-18:1, 2-16:1, 3-18:1, 4-16:1) + 1-acylglycerophosphocholine (16:1) -> monolysocardiolipin (1-18:1, 2-16:1, 4-16:1) + phosphatidylcholine (1-16:1, 2-18:1) | mitochondrial membrane | - | TAZ1 | -
r_2770_fwd: MLCL (1-18:1, 2-16:1, 4-16:1):PC (1-18:0, 2-18:1) acyltransferase, mitochondrial membrane | monolysocardiolipin (1-18:1, 2-16:1, 4-16:1) + phosphatidylcholine (1-18:0, 2-18:1) -> cardiolipin (1-18:1, 2-16:1, 3-18:1, 4-16:1) + 1-acylglycerophosphocholine (18:0) | mitochondrial membrane | - | TAZ1 | -
r_2770_rvs: MLCL (1-18:1, 2-16:1, 4-16:1):PC (1-18:0, 2-18:1) acyltransferase, mitochondrial membrane | cardiolipin (1-18:1, 2-16:1, 3-18:1, 4-16:1) + 1-acylglycerophosphocholine (18:0) -> monolysocardiolipin (1-18:1, 2-16:1, 4-16:1) + phosphatidylcholine (1-18:0, 2-18:1) | mitochondrial membrane | - | TAZ1 | -
r_2771_fwd: MLCL (1-18:1, 2-16:1, 4-16:1):PC (1-18:1, 2-18:1) acyltransferase, mitochondrial membrane | monolysocardiolipin (1-18:1, 2-16:1, 4-16:1) + phosphatidylcholine (1-18:1, 2-18:1) -> cardiolipin (1-18:1, 2-16:1, 3-18:1, 4-16:1) + 1-acylglycerophosphocholine (18:1) | mitochondrial membrane | - | TAZ1 | -
r_2771_rvs: MLCL (1-18:1, 2-16:1, 4-16:1):PC (1-18:1, 2-18:1) acyltransferase, mitochondrial membrane | cardiolipin (1-18:1, 2-16:1, 3-18:1, 4-16:1) + 1-acylglycerophosphocholine (18:1) -> monolysocardiolipin (1-18:1, 2-16:1, 4-16:1) + phosphatidylcholine (1-18:1, 2-18:1) | mitochondrial membrane | - | TAZ1 | -
r_2643_fwd: MLCL (2-16:1, 3-18:0, 4-16:1):PC (1-18:1, 2-18:1) acyltransferase, mitochondrial membrane | monolysocardiolipin (2-16:1, 3-18:0, 4-16:1) + phosphatidylcholine (1-18:1, 2-18:1) -> cardiolipin (1-18:1, 2-16:1, 3-18:0, 4-16:1) + 1-acylglycerophosphocholine (18:1) | mitochondrial membrane | - | TAZ1 | -
r_2612: CL (1-18:1, 2-16:1, 3-18:0, 4-16:1) phospholipase (3-position), mitochondrial membrane | H2O + cardiolipin (1-18:1, 2-16:1, 3-18:0, 4-16:1) -> H+ + stearate + monolysocardiolipin (1-18:1, 2-16:1, 4-16:1) | mitochondrial membrane | - | CLD1 | -
r_2640_rvs: MLCL (2-16:1, 3-18:0, 4-16:1):PC (1-16:0, 2-18:1) acyltransferase, mitochondrial membrane | cardiolipin (1-18:1, 2-16:1, 3-18:0, 4-16:1) + 1-acylglycerophosphocholine (16:0) -> monolysocardiolipin (2-16:1, 3-18:0, 4-16:1) + phosphatidylcholine (1-16:0, 2-18:1) | mitochondrial membrane | - | TAZ1 | -
r_2636_fwd: MLCL (2-16:1, 3-18:0, 4-16:1):PC (1-16:0, 2-16:1) acyltransferase, mitochondrial membrane | monolysocardiolipin (2-16:1, 3-18:0, 4-16:1) + phosphatidylcholine (1-16:0, 2-16:1) -> cardiolipin (1-16:1, 2-16:1, 3-18:0, 4-16:1) + 1-acylglycerophosphocholine (16:0) | mitochondrial membrane | - | TAZ1 | -
r_2606: CL (1-16:1, 2-16:1, 3-18:0, 4-16:1) phospholipase (3-position), mitochondrial membrane | H2O + cardiolipin (1-16:1, 2-16:1, 3-18:0, 4-16:1) -> H+ + stearate + monolysocardiolipin (1-16:1, 2-16:1, 4-16:1) | mitochondrial membrane | - | CLD1 | -
r_2732_fwd: MLCL (1-16:1, 2-16:1, 4-16:1):PC (1-16:0, 2-16:1) acyltransferase, mitochondrial membrane | monolysocardiolipin (1-16:1, 2-16:1, 4-16:1) + phosphatidylcholine (1-16:0, 2-16:1) -> cardiolipin (1-16:1, 2-16:1, 3-16:1, 4-16:1) + 1-acylglycerophosphocholine (16:0) | mitochondrial membrane | - | TAZ1 | -
r_2732_rvs: MLCL (1-16:1, 2-16:1, 4-16:1):PC (1-16:0, 2-16:1) acyltransferase, mitochondrial membrane | cardiolipin (1-16:1, 2-16:1, 3-16:1, 4-16:1) + 1-acylglycerophosphocholine (16:0) -> monolysocardiolipin (1-16:1, 2-16:1, 4-16:1) + phosphatidylcholine (1-16:0, 2-16:1) | mitochondrial membrane | - | TAZ1 | -
r_2733_fwd: MLCL (1-16:1, 2-16:1, 4-16:1):PC (1-16:1, 2-16:1) acyltransferase, mitochondrial membrane | monolysocardiolipin (1-16:1, 2-16:1, 4-16:1) + phosphatidylcholine (1-16:1, 2-16:1) -> cardiolipin (1-16:1, 2-16:1, 3-16:1, 4-16:1) + 1-acylglycerophosphocholine (16:1) | mitochondrial membrane | - | TAZ1 | -
r_2733_rvs: MLCL (1-16:1, 2-16:1, 4-16:1):PC (1-16:1, 2-16:1) acyltransferase, mitochondrial membrane | cardiolipin (1-16:1, 2-16:1, 3-16:1, 4-16:1) + 1-acylglycerophosphocholine (16:1) -> monolysocardiolipin (1-16:1, 2-16:1, 4-16:1) + phosphatidylcholine (1-16:1, 2-16:1) | mitochondrial membrane | - | TAZ1 | -
r_2734_fwd: MLCL (1-16:1, 2-16:1, 4-16:1):PC (1-18:0, 2-16:1) acyltransferase, mitochondrial membrane | monolysocardiolipin (1-16:1, 2-16:1, 4-16:1) + phosphatidylcholine (1-18:0, 2-16:1) -> cardiolipin (1-16:1, 2-16:1, 3-16:1, 4-16:1) + 1-acylglycerophosphocholine (18:0) | mitochondrial membrane | - | TAZ1 | -
r_2734_rvs: MLCL (1-16:1, 2-16:1, 4-16:1):PC (1-18:0, 2-16:1) acyltransferase, mitochondrial membrane | cardiolipin (1-16:1, 2-16:1, 3-16:1, 4-16:1) + 1-acylglycerophosphocholine (18:0) -> monolysocardiolipin (1-16:1, 2-16:1, 4-16:1) + phosphatidylcholine (1-18:0, 2-16:1) | mitochondrial membrane | - | TAZ1 | -
r_2735_fwd: MLCL (1-16:1, 2-16:1, 4-16:1):PC (1-18:1, 2-16:1) acyltransferase, mitochondrial membrane | monolysocardiolipin (1-16:1, 2-16:1, 4-16:1) + phosphatidylcholine (1-18:1, 2-16:1) -> cardiolipin (1-16:1, 2-16:1, 3-16:1, 4-16:1) + 1-acylglycerophosphocholine (18:1) | mitochondrial membrane | - | TAZ1 | -
r_2735_rvs: MLCL (1-16:1, 2-16:1, 4-16:1):PC (1-18:1, 2-16:1) acyltransferase, mitochondrial membrane | cardiolipin (1-16:1, 2-16:1, 3-16:1, 4-16:1) + 1-acylglycerophosphocholine (18:1) -> monolysocardiolipin (1-16:1, 2-16:1, 4-16:1) + phosphatidylcholine (1-18:1, 2-16:1) | mitochondrial membrane | - | TAZ1 | -
r_2736_fwd: MLCL (1-16:1, 2-16:1, 4-16:1):PC (1-16:0, 2-18:1) acyltransferase, mitochondrial membrane | monolysocardiolipin (1-16:1, 2-16:1, 4-16:1) + phosphatidylcholine (1-16:0, 2-18:1) -> cardiolipin (1-16:1, 2-16:1, 3-18:1, 4-16:1) + 1-acylglycerophosphocholine (16:0) | mitochondrial membrane | - | TAZ1 | -
r_2736_rvs: MLCL (1-16:1, 2-16:1, 4-16:1):PC (1-16:0, 2-18:1) acyltransferase, mitochondrial membrane | cardiolipin (1-16:1, 2-16:1, 3-18:1, 4-16:1) + 1-acylglycerophosphocholine (16:0) -> monolysocardiolipin (1-16:1, 2-16:1, 4-16:1) + phosphatidylcholine (1-16:0, 2-18:1) | mitochondrial membrane | - | TAZ1 | -
r_2737_fwd: MLCL (1-16:1, 2-16:1, 4-16:1):PC (1-16:1, 2-18:1) acyltransferase, mitochondrial membrane | monolysocardiolipin (1-16:1, 2-16:1, 4-16:1) + phosphatidylcholine (1-16:1, 2-18:1) -> cardiolipin (1-16:1, 2-16:1, 3-18:1, 4-16:1) + 1-acylglycerophosphocholine (16:1) | mitochondrial membrane | - | TAZ1 | -
r_2737_rvs: MLCL (1-16:1, 2-16:1, 4-16:1):PC (1-16:1, 2-18:1) acyltransferase, mitochondrial membrane | cardiolipin (1-16:1, 2-16:1, 3-18:1, 4-16:1) + 1-acylglycerophosphocholine (16:1) -> monolysocardiolipin (1-16:1, 2-16:1, 4-16:1) + phosphatidylcholine (1-16:1, 2-18:1) | mitochondrial membrane | - | TAZ1 | -
r_2738_fwd: MLCL (1-16:1, 2-16:1, 4-16:1):PC (1-18:0, 2-18:1) acyltransferase, mitochondrial membrane | monolysocardiolipin (1-16:1, 2-16:1, 4-16:1) + phosphatidylcholine (1-18:0, 2-18:1) -> cardiolipin (1-16:1, 2-16:1, 3-18:1, 4-16:1) + 1-acylglycerophosphocholine (18:0) | mitochondrial membrane | - | TAZ1 | -
r_2738_rvs: MLCL (1-16:1, 2-16:1, 4-16:1):PC (1-18:0, 2-18:1) acyltransferase, mitochondrial membrane | cardiolipin (1-16:1, 2-16:1, 3-18:1, 4-16:1) + 1-acylglycerophosphocholine (18:0) -> monolysocardiolipin (1-16:1, 2-16:1, 4-16:1) + phosphatidylcholine (1-18:0, 2-18:1) | mitochondrial membrane | - | TAZ1 | -
r_2739_fwd: MLCL (1-16:1, 2-16:1, 4-16:1):PC (1-18:1, 2-18:1) acyltransferase, mitochondrial membrane | monolysocardiolipin (1-16:1, 2-16:1, 4-16:1) + phosphatidylcholine (1-18:1, 2-18:1) -> cardiolipin (1-16:1, 2-16:1, 3-18:1, 4-16:1) + 1-acylglycerophosphocholine (18:1) | mitochondrial membrane | - | TAZ1 | -
r_2739_rvs: MLCL (1-16:1, 2-16:1, 4-16:1):PC (1-18:1, 2-18:1) acyltransferase, mitochondrial membrane | cardiolipin (1-16:1, 2-16:1, 3-18:1, 4-16:1) + 1-acylglycerophosphocholine (18:1) -> monolysocardiolipin (1-16:1, 2-16:1, 4-16:1) + phosphatidylcholine (1-18:1, 2-18:1) | mitochondrial membrane | - | TAZ1 | -
r_2659_fwd: MLCL (2-16:1, 3-16:0, 4-18:1):PC (1-18:1, 2-18:1) acyltransferase, mitochondrial membrane | monolysocardiolipin (2-16:1, 3-16:0, 4-18:1) + phosphatidylcholine (1-18:1, 2-18:1) -> cardiolipin (1-18:1, 2-16:1, 3-16:0, 4-18:1) + 1-acylglycerophosphocholine (18:1) | mitochondrial membrane | - | TAZ1 | -
r_2613: CL (1-18:1, 2-16:1, 3-16:0, 4-18:1) phospholipase (3-position), mitochondrial membrane | H2O + cardiolipin (1-18:1, 2-16:1, 3-16:0, 4-18:1) -> H+ + palmitate + monolysocardiolipin (1-18:1, 2-16:1, 4-18:1) | mitochondrial membrane | - | CLD1 | -
r_2772_fwd: MLCL (1-18:1, 2-16:1, 4-18:1):PC (1-16:0, 2-16:1) acyltransferase, mitochondrial membrane | monolysocardiolipin (1-18:1, 2-16:1, 4-18:1) + phosphatidylcholine (1-16:0, 2-16:1) -> cardiolipin (1-18:1, 2-16:1, 3-16:1, 4-18:1) + 1-acylglycerophosphocholine (16:0) | mitochondrial membrane | - | TAZ1 | -
r_2772_rvs: MLCL (1-18:1, 2-16:1, 4-18:1):PC (1-16:0, 2-16:1) acyltransferase, mitochondrial membrane | cardiolipin (1-18:1, 2-16:1, 3-16:1, 4-18:1) + 1-acylglycerophosphocholine (16:0) -> monolysocardiolipin (1-18:1, 2-16:1, 4-18:1) + phosphatidylcholine (1-16:0, 2-16:1) | mitochondrial membrane | - | TAZ1 | -
r_2773_fwd: MLCL (1-18:1, 2-16:1, 4-18:1):PC (1-16:1, 2-16:1) acyltransferase, mitochondrial membrane | monolysocardiolipin (1-18:1, 2-16:1, 4-18:1) + phosphatidylcholine (1-16:1, 2-16:1) -> cardiolipin (1-18:1, 2-16:1, 3-16:1, 4-18:1) + 1-acylglycerophosphocholine (16:1) | mitochondrial membrane | - | TAZ1 | -
r_2773_rvs: MLCL (1-18:1, 2-16:1, 4-18:1):PC (1-16:1, 2-16:1) acyltransferase, mitochondrial membrane | cardiolipin (1-18:1, 2-16:1, 3-16:1, 4-18:1) + 1-acylglycerophosphocholine (16:1) -> monolysocardiolipin (1-18:1, 2-16:1, 4-18:1) + phosphatidylcholine (1-16:1, 2-16:1) | mitochondrial membrane | - | TAZ1 | -
r_2774_fwd: MLCL (1-18:1, 2-16:1, 4-18:1):PC (1-18:0, 2-16:1) acyltransferase, mitochondrial membrane | monolysocardiolipin (1-18:1, 2-16:1, 4-18:1) + phosphatidylcholine (1-18:0, 2-16:1) -> cardiolipin (1-18:1, 2-16:1, 3-16:1, 4-18:1) + 1-acylglycerophosphocholine (18:0) | mitochondrial membrane | - | TAZ1 | -
r_2774_rvs: MLCL (1-18:1, 2-16:1, 4-18:1):PC (1-18:0, 2-16:1) acyltransferase, mitochondrial membrane | cardiolipin (1-18:1, 2-16:1, 3-16:1, 4-18:1) + 1-acylglycerophosphocholine (18:0) -> monolysocardiolipin (1-18:1, 2-16:1, 4-18:1) + phosphatidylcholine (1-18:0, 2-16:1) | mitochondrial membrane | - | TAZ1 | -
r_2775_fwd: MLCL (1-18:1, 2-16:1, 4-18:1):PC (1-18:1, 2-16:1) acyltransferase, mitochondrial membrane | monolysocardiolipin (1-18:1, 2-16:1, 4-18:1) + phosphatidylcholine (1-18:1, 2-16:1) -> cardiolipin (1-18:1, 2-16:1, 3-16:1, 4-18:1) + 1-acylglycerophosphocholine (18:1) | mitochondrial membrane | - | TAZ1 | -
r_2775_rvs: MLCL (1-18:1, 2-16:1, 4-18:1):PC (1-18:1, 2-16:1) acyltransferase, mitochondrial membrane | cardiolipin (1-18:1, 2-16:1, 3-16:1, 4-18:1) + 1-acylglycerophosphocholine (18:1) -> monolysocardiolipin (1-18:1, 2-16:1, 4-18:1) + phosphatidylcholine (1-18:1, 2-16:1) | mitochondrial membrane | - | TAZ1 | -
r_2776_fwd: MLCL (1-18:1, 2-16:1, 4-18:1):PC (1-16:0, 2-18:1) acyltransferase, mitochondrial membrane | monolysocardiolipin (1-18:1, 2-16:1, 4-18:1) + phosphatidylcholine (1-16:0, 2-18:1) -> 1-acylglycerophosphocholine (16:0) + cardiolipin (1-18:1, 2-16:1, 3-18:1, 4-18:1) | mitochondrial membrane | - | TAZ1 | -
r_2620_rvs: MLCL (2-16:1, 3-16:0, 4-16:1):PC (1-16:0, 2-16:1) acyltransferase, mitochondrial membrane | cardiolipin (1-16:1, 2-16:1, 3-16:0, 4-16:1) + 1-acylglycerophosphocholine (16:0) -> monolysocardiolipin (2-16:1, 3-16:0, 4-16:1) + phosphatidylcholine (1-16:0, 2-16:1) | mitochondrial membrane | - | TAZ1 | -
r_2620_fwd: MLCL (2-16:1, 3-16:0, 4-16:1):PC (1-16:0, 2-16:1) acyltransferase, mitochondrial membrane | monolysocardiolipin (2-16:1, 3-16:0, 4-16:1) + phosphatidylcholine (1-16:0, 2-16:1) -> cardiolipin (1-16:1, 2-16:1, 3-16:0, 4-16:1) + 1-acylglycerophosphocholine (16:0) | mitochondrial membrane | - | TAZ1 | -
r_2605: CL (1-16:1, 2-16:1, 3-16:0, 4-16:1) phospholipase (3-position), mitochondrial membrane | H2O + cardiolipin (1-16:1, 2-16:1, 3-16:0, 4-16:1) -> H+ + palmitate + monolysocardiolipin (1-16:1, 2-16:1, 4-16:1) | mitochondrial membrane | - | CLD1 | -
r_2621_rvs: MLCL (2-16:1, 3-16:0, 4-16:1):PC (1-16:1, 2-16:1) acyltransferase, mitochondrial membrane | cardiolipin (1-16:1, 2-16:1, 3-16:0, 4-16:1) + 1-acylglycerophosphocholine (16:1) -> monolysocardiolipin (2-16:1, 3-16:0, 4-16:1) + phosphatidylcholine (1-16:1, 2-16:1) | mitochondrial membrane | - | TAZ1 | -
r_2621_fwd: MLCL (2-16:1, 3-16:0, 4-16:1):PC (1-16:1, 2-16:1) acyltransferase, mitochondrial membrane | monolysocardiolipin (2-16:1, 3-16:0, 4-16:1) + phosphatidylcholine (1-16:1, 2-16:1) -> cardiolipin (1-16:1, 2-16:1, 3-16:0, 4-16:1) + 1-acylglycerophosphocholine (16:1) | mitochondrial membrane | - | TAZ1 | -
r_2622_rvs: MLCL (2-16:1, 3-16:0, 4-16:1):PC (1-18:0, 2-16:1) acyltransferase, mitochondrial membrane | cardiolipin (1-16:1, 2-16:1, 3-16:0, 4-16:1) + 1-acylglycerophosphocholine (18:0) -> monolysocardiolipin (2-16:1, 3-16:0, 4-16:1) + phosphatidylcholine (1-18:0, 2-16:1) | mitochondrial membrane | - | TAZ1 | -
r_2622_fwd: MLCL (2-16:1, 3-16:0, 4-16:1):PC (1-18:0, 2-16:1) acyltransferase, mitochondrial membrane | monolysocardiolipin (2-16:1, 3-16:0, 4-16:1) + phosphatidylcholine (1-18:0, 2-16:1) -> cardiolipin (1-16:1, 2-16:1, 3-16:0, 4-16:1) + 1-acylglycerophosphocholine (18:0) | mitochondrial membrane | - | TAZ1 | -
r_2623_rvs: MLCL (2-16:1, 3-16:0, 4-16:1):PC (1-18:1, 2-16:1) acyltransferase, mitochondrial membrane | cardiolipin (1-16:1, 2-16:1, 3-16:0, 4-16:1) + 1-acylglycerophosphocholine (18:1) -> monolysocardiolipin (2-16:1, 3-16:0, 4-16:1) + phosphatidylcholine (1-18:1, 2-16:1) | mitochondrial membrane | - | TAZ1 | -
r_2623_fwd: MLCL (2-16:1, 3-16:0, 4-16:1):PC (1-18:1, 2-16:1) acyltransferase, mitochondrial membrane | monolysocardiolipin (2-16:1, 3-16:0, 4-16:1) + phosphatidylcholine (1-18:1, 2-16:1) -> cardiolipin (1-16:1, 2-16:1, 3-16:0, 4-16:1) + 1-acylglycerophosphocholine (18:1) | mitochondrial membrane | - | TAZ1 | -
r_2627_rvs: MLCL (2-16:1, 3-16:0, 4-16:1):PC (1-18:1, 2-18:1) acyltransferase, mitochondrial membrane | cardiolipin (1-18:1, 2-16:1, 3-16:0, 4-16:1) + 1-acylglycerophosphocholine (18:1) -> monolysocardiolipin (2-16:1, 3-16:0, 4-16:1) + phosphatidylcholine (1-18:1, 2-18:1) | mitochondrial membrane | - | TAZ1 | -
r_2624_fwd: MLCL (2-16:1, 3-16:0, 4-16:1):PC (1-16:0, 2-18:1) acyltransferase, mitochondrial membrane | monolysocardiolipin (2-16:1, 3-16:0, 4-16:1) + phosphatidylcholine (1-16:0, 2-18:1) -> cardiolipin (1-18:1, 2-16:1, 3-16:0, 4-16:1) + 1-acylglycerophosphocholine (16:0) | mitochondrial membrane | - | TAZ1 | -
r_2624_rvs: MLCL (2-16:1, 3-16:0, 4-16:1):PC (1-16:0, 2-18:1) acyltransferase, mitochondrial membrane | cardiolipin (1-18:1, 2-16:1, 3-16:0, 4-16:1) + 1-acylglycerophosphocholine (16:0) -> monolysocardiolipin (2-16:1, 3-16:0, 4-16:1) + phosphatidylcholine (1-16:0, 2-18:1) | mitochondrial membrane | - | TAZ1 | -
r_2625_fwd: MLCL (2-16:1, 3-16:0, 4-16:1):PC (1-16:1, 2-18:1) acyltransferase, mitochondrial membrane | monolysocardiolipin (2-16:1, 3-16:0, 4-16:1) + phosphatidylcholine (1-16:1, 2-18:1) -> cardiolipin (1-18:1, 2-16:1, 3-16:0, 4-16:1) + 1-acylglycerophosphocholine (16:1) | mitochondrial membrane | - | TAZ1 | -
r_2625_rvs: MLCL (2-16:1, 3-16:0, 4-16:1):PC (1-16:1, 2-18:1) acyltransferase, mitochondrial membrane | cardiolipin (1-18:1, 2-16:1, 3-16:0, 4-16:1) + 1-acylglycerophosphocholine (16:1) -> monolysocardiolipin (2-16:1, 3-16:0, 4-16:1) + phosphatidylcholine (1-16:1, 2-18:1) | mitochondrial membrane | - | TAZ1 | -
r_2626_fwd: MLCL (2-16:1, 3-16:0, 4-16:1):PC (1-18:0, 2-18:1) acyltransferase, mitochondrial membrane | monolysocardiolipin (2-16:1, 3-16:0, 4-16:1) + phosphatidylcholine (1-18:0, 2-18:1) -> cardiolipin (1-18:1, 2-16:1, 3-16:0, 4-16:1) + 1-acylglycerophosphocholine (18:0) | mitochondrial membrane | - | TAZ1 | -
r_2626_rvs: MLCL (2-16:1, 3-16:0, 4-16:1):PC (1-18:0, 2-18:1) acyltransferase, mitochondrial membrane | cardiolipin (1-18:1, 2-16:1, 3-16:0, 4-16:1) + 1-acylglycerophosphocholine (18:0) -> monolysocardiolipin (2-16:1, 3-16:0, 4-16:1) + phosphatidylcholine (1-18:0, 2-18:1) | mitochondrial membrane | - | TAZ1 | -
r_2642_fwd: MLCL (2-16:1, 3-18:0, 4-16:1):PC (1-18:0, 2-18:1) acyltransferase, mitochondrial membrane | monolysocardiolipin (2-16:1, 3-18:0, 4-16:1) + phosphatidylcholine (1-18:0, 2-18:1) -> cardiolipin (1-18:1, 2-16:1, 3-18:0, 4-16:1) + 1-acylglycerophosphocholine (18:0) | mitochondrial membrane | - | TAZ1 | -
r_2641_rvs: MLCL (2-16:1, 3-18:0, 4-16:1):PC (1-16:1, 2-18:1) acyltransferase, mitochondrial membrane | cardiolipin (1-18:1, 2-16:1, 3-18:0, 4-16:1) + 1-acylglycerophosphocholine (16:1) -> monolysocardiolipin (2-16:1, 3-18:0, 4-16:1) + phosphatidylcholine (1-16:1, 2-18:1) | mitochondrial membrane | - | TAZ1 | -
r_2637_fwd: MLCL (2-16:1, 3-18:0, 4-16:1):PC (1-16:1, 2-16:1) acyltransferase, mitochondrial membrane | monolysocardiolipin (2-16:1, 3-18:0, 4-16:1) + phosphatidylcholine (1-16:1, 2-16:1) -> cardiolipin (1-16:1, 2-16:1, 3-18:0, 4-16:1) + 1-acylglycerophosphocholine (16:1) | mitochondrial membrane | - | TAZ1 | -
r_2636_rvs: MLCL (2-16:1, 3-18:0, 4-16:1):PC (1-16:0, 2-16:1) acyltransferase, mitochondrial membrane | cardiolipin (1-16:1, 2-16:1, 3-18:0, 4-16:1) + 1-acylglycerophosphocholine (16:0) -> monolysocardiolipin (2-16:1, 3-18:0, 4-16:1) + phosphatidylcholine (1-16:0, 2-16:1) | mitochondrial membrane | - | TAZ1 | -
r_2638_fwd: MLCL (2-16:1, 3-18:0, 4-16:1):PC (1-18:0, 2-16:1) acyltransferase, mitochondrial membrane | monolysocardiolipin (2-16:1, 3-18:0, 4-16:1) + phosphatidylcholine (1-18:0, 2-16:1) -> cardiolipin (1-16:1, 2-16:1, 3-18:0, 4-16:1) + 1-acylglycerophosphocholine (18:0) | mitochondrial membrane | - | TAZ1 | -
r_2637_rvs: MLCL (2-16:1, 3-18:0, 4-16:1):PC (1-16:1, 2-16:1) acyltransferase, mitochondrial membrane | cardiolipin (1-16:1, 2-16:1, 3-18:0, 4-16:1) + 1-acylglycerophosphocholine (16:1) -> monolysocardiolipin (2-16:1, 3-18:0, 4-16:1) + phosphatidylcholine (1-16:1, 2-16:1) | mitochondrial membrane | - | TAZ1 | -
r_2639_fwd: MLCL (2-16:1, 3-18:0, 4-16:1):PC (1-18:1, 2-16:1) acyltransferase, mitochondrial membrane | monolysocardiolipin (2-16:1, 3-18:0, 4-16:1) + phosphatidylcholine (1-18:1, 2-16:1) -> cardiolipin (1-16:1, 2-16:1, 3-18:0, 4-16:1) + 1-acylglycerophosphocholine (18:1) | mitochondrial membrane | - | TAZ1 | -
r_2638_rvs: MLCL (2-16:1, 3-18:0, 4-16:1):PC (1-18:0, 2-16:1) acyltransferase, mitochondrial membrane | cardiolipin (1-16:1, 2-16:1, 3-18:0, 4-16:1) + 1-acylglycerophosphocholine (18:0) -> monolysocardiolipin (2-16:1, 3-18:0, 4-16:1) + phosphatidylcholine (1-18:0, 2-16:1) | mitochondrial membrane | - | TAZ1 | -
r_2640_fwd: MLCL (2-16:1, 3-18:0, 4-16:1):PC (1-16:0, 2-18:1) acyltransferase, mitochondrial membrane | monolysocardiolipin (2-16:1, 3-18:0, 4-16:1) + phosphatidylcholine (1-16:0, 2-18:1) -> cardiolipin (1-18:1, 2-16:1, 3-18:0, 4-16:1) + 1-acylglycerophosphocholine (16:0) | mitochondrial membrane | - | TAZ1 | -
r_2642_rvs: MLCL (2-16:1, 3-18:0, 4-16:1):PC (1-18:0, 2-18:1) acyltransferase, mitochondrial membrane | cardiolipin (1-18:1, 2-16:1, 3-18:0, 4-16:1) + 1-acylglycerophosphocholine (18:0) -> monolysocardiolipin (2-16:1, 3-18:0, 4-16:1) + phosphatidylcholine (1-18:0, 2-18:1) | mitochondrial membrane | - | TAZ1 | -
r_2641_fwd: MLCL (2-16:1, 3-18:0, 4-16:1):PC (1-16:1, 2-18:1) acyltransferase, mitochondrial membrane | monolysocardiolipin (2-16:1, 3-18:0, 4-16:1) + phosphatidylcholine (1-16:1, 2-18:1) -> cardiolipin (1-18:1, 2-16:1, 3-18:0, 4-16:1) + 1-acylglycerophosphocholine (16:1) | mitochondrial membrane | - | TAZ1 | -
r_2643_rvs: MLCL (2-16:1, 3-18:0, 4-16:1):PC (1-18:1, 2-18:1) acyltransferase, mitochondrial membrane | cardiolipin (1-18:1, 2-16:1, 3-18:0, 4-16:1) + 1-acylglycerophosphocholine (18:1) -> monolysocardiolipin (2-16:1, 3-18:0, 4-16:1) + phosphatidylcholine (1-18:1, 2-18:1) | mitochondrial membrane | - | TAZ1 | -
r_2675_fwd: MLCL (2-18:1, 3-16:0, 4-16:1):PC (1-18:1, 2-18:1) acyltransferase, mitochondrial membrane | monolysocardiolipin (2-18:1, 3-16:0, 4-16:1) + phosphatidylcholine (1-18:1, 2-18:1) -> 1-acylglycerophosphocholine (18:1) + cardiolipin (1-18:1, 2-18:1, 3-16:0, 4-16:1) | mitochondrial membrane | - | TAZ1 | -
r_2639_rvs: MLCL (2-16:1, 3-18:0, 4-16:1):PC (1-18:1, 2-16:1) acyltransferase, mitochondrial membrane | cardiolipin (1-16:1, 2-16:1, 3-18:0, 4-16:1) + 1-acylglycerophosphocholine (18:1) -> monolysocardiolipin (2-16:1, 3-18:0, 4-16:1) + phosphatidylcholine (1-18:1, 2-16:1) | mitochondrial membrane | - | TAZ1 | -
r_2655_fwd: MLCL (2-16:1, 3-16:0, 4-18:1):PC (1-18:1, 2-16:1) acyltransferase, mitochondrial membrane | monolysocardiolipin (2-16:1, 3-16:0, 4-18:1) + phosphatidylcholine (1-18:1, 2-16:1) -> cardiolipin (1-16:1, 2-16:1, 3-16:0, 4-18:1) + 1-acylglycerophosphocholine (18:1) | mitochondrial membrane | - | TAZ1 | -
r_2607: CL (1-16:1, 2-16:1, 3-16:0, 4-18:1) phospholipase (3-position), mitochondrial membrane | H2O + cardiolipin (1-16:1, 2-16:1, 3-16:0, 4-18:1) -> H+ + palmitate + monolysocardiolipin (1-16:1, 2-16:1, 4-18:1) | mitochondrial membrane | - | CLD1 | -
r_2740_fwd: MLCL (1-16:1, 2-16:1, 4-18:1):PC (1-16:0, 2-16:1) acyltransferase, mitochondrial membrane | monolysocardiolipin (1-16:1, 2-16:1, 4-18:1) + phosphatidylcholine (1-16:0, 2-16:1) -> cardiolipin (1-16:1, 2-16:1, 3-16:1, 4-18:1) + 1-acylglycerophosphocholine (16:0) | mitochondrial membrane | - | TAZ1 | -
r_2740_rvs: MLCL (1-16:1, 2-16:1, 4-18:1):PC (1-16:0, 2-16:1) acyltransferase, mitochondrial membrane | cardiolipin (1-16:1, 2-16:1, 3-16:1, 4-18:1) + 1-acylglycerophosphocholine (16:0) -> monolysocardiolipin (1-16:1, 2-16:1, 4-18:1) + phosphatidylcholine (1-16:0, 2-16:1) | mitochondrial membrane | - | TAZ1 | -
r_2741_fwd: MLCL (1-16:1, 2-16:1, 4-18:1):PC (1-16:1, 2-16:1) acyltransferase, mitochondrial membrane | monolysocardiolipin (1-16:1, 2-16:1, 4-18:1) + phosphatidylcholine (1-16:1, 2-16:1) -> cardiolipin (1-16:1, 2-16:1, 3-16:1, 4-18:1) + 1-acylglycerophosphocholine (16:1) | mitochondrial membrane | - | TAZ1 | -
r_2741_rvs: MLCL (1-16:1, 2-16:1, 4-18:1):PC (1-16:1, 2-16:1) acyltransferase, mitochondrial membrane | cardiolipin (1-16:1, 2-16:1, 3-16:1, 4-18:1) + 1-acylglycerophosphocholine (16:1) -> monolysocardiolipin (1-16:1, 2-16:1, 4-18:1) + phosphatidylcholine (1-16:1, 2-16:1) | mitochondrial membrane | - | TAZ1 | -
r_2742_fwd: MLCL (1-16:1, 2-16:1, 4-18:1):PC (1-18:0, 2-16:1) acyltransferase, mitochondrial membrane | monolysocardiolipin (1-16:1, 2-16:1, 4-18:1) + phosphatidylcholine (1-18:0, 2-16:1) -> cardiolipin (1-16:1, 2-16:1, 3-16:1, 4-18:1) + 1-acylglycerophosphocholine (18:0) | mitochondrial membrane | - | TAZ1 | -
r_2742_rvs: MLCL (1-16:1, 2-16:1, 4-18:1):PC (1-18:0, 2-16:1) acyltransferase, mitochondrial membrane | cardiolipin (1-16:1, 2-16:1, 3-16:1, 4-18:1) + 1-acylglycerophosphocholine (18:0) -> monolysocardiolipin (1-16:1, 2-16:1, 4-18:1) + phosphatidylcholine (1-18:0, 2-16:1) | mitochondrial membrane | - | TAZ1 | -
r_2743_fwd: MLCL (1-16:1, 2-16:1, 4-18:1):PC (1-18:1, 2-16:1) acyltransferase, mitochondrial membrane | monolysocardiolipin (1-16:1, 2-16:1, 4-18:1) + phosphatidylcholine (1-18:1, 2-16:1) -> cardiolipin (1-16:1, 2-16:1, 3-16:1, 4-18:1) + 1-acylglycerophosphocholine (18:1) | mitochondrial membrane | - | TAZ1 | -
r_2743_rvs: MLCL (1-16:1, 2-16:1, 4-18:1):PC (1-18:1, 2-16:1) acyltransferase, mitochondrial membrane | cardiolipin (1-16:1, 2-16:1, 3-16:1, 4-18:1) + 1-acylglycerophosphocholine (18:1) -> monolysocardiolipin (1-16:1, 2-16:1, 4-18:1) + phosphatidylcholine (1-18:1, 2-16:1) | mitochondrial membrane | - | TAZ1 | -
r_2744_fwd: MLCL (1-16:1, 2-16:1, 4-18:1):PC (1-16:0, 2-18:1) acyltransferase, mitochondrial membrane | monolysocardiolipin (1-16:1, 2-16:1, 4-18:1) + phosphatidylcholine (1-16:0, 2-18:1) -> 1-acylglycerophosphocholine (16:0) + cardiolipin (1-16:1, 2-16:1, 3-18:1, 4-18:1) | mitochondrial membrane | - | TAZ1 | -
r_2652_rvs: MLCL (2-16:1, 3-16:0, 4-18:1):PC (1-16:0, 2-16:1) acyltransferase, mitochondrial membrane | cardiolipin (1-16:1, 2-16:1, 3-16:0, 4-18:1) + 1-acylglycerophosphocholine (16:0) -> monolysocardiolipin (2-16:1, 3-16:0, 4-18:1) + phosphatidylcholine (1-16:0, 2-16:1) | mitochondrial membrane | - | TAZ1 | -
r_2652_fwd: MLCL (2-16:1, 3-16:0, 4-18:1):PC (1-16:0, 2-16:1) acyltransferase, mitochondrial membrane | monolysocardiolipin (2-16:1, 3-16:0, 4-18:1) + phosphatidylcholine (1-16:0, 2-16:1) -> cardiolipin (1-16:1, 2-16:1, 3-16:0, 4-18:1) + 1-acylglycerophosphocholine (16:0) | mitochondrial membrane | - | TAZ1 | -
r_2653_rvs: MLCL (2-16:1, 3-16:0, 4-18:1):PC (1-16:1, 2-16:1) acyltransferase, mitochondrial membrane | cardiolipin (1-16:1, 2-16:1, 3-16:0, 4-18:1) + 1-acylglycerophosphocholine (16:1) -> monolysocardiolipin (2-16:1, 3-16:0, 4-18:1) + phosphatidylcholine (1-16:1, 2-16:1) | mitochondrial membrane | - | TAZ1 | -
r_2653_fwd: MLCL (2-16:1, 3-16:0, 4-18:1):PC (1-16:1, 2-16:1) acyltransferase, mitochondrial membrane | monolysocardiolipin (2-16:1, 3-16:0, 4-18:1) + phosphatidylcholine (1-16:1, 2-16:1) -> cardiolipin (1-16:1, 2-16:1, 3-16:0, 4-18:1) + 1-acylglycerophosphocholine (16:1) | mitochondrial membrane | - | TAZ1 | -
r_2654_rvs: MLCL (2-16:1, 3-16:0, 4-18:1):PC (1-18:0, 2-16:1) acyltransferase, mitochondrial membrane | cardiolipin (1-16:1, 2-16:1, 3-16:0, 4-18:1) + 1-acylglycerophosphocholine (18:0) -> monolysocardiolipin (2-16:1, 3-16:0, 4-18:1) + phosphatidylcholine (1-18:0, 2-16:1) | mitochondrial membrane | - | TAZ1 | -
r_2654_fwd: MLCL (2-16:1, 3-16:0, 4-18:1):PC (1-18:0, 2-16:1) acyltransferase, mitochondrial membrane | monolysocardiolipin (2-16:1, 3-16:0, 4-18:1) + phosphatidylcholine (1-18:0, 2-16:1) -> cardiolipin (1-16:1, 2-16:1, 3-16:0, 4-18:1) + 1-acylglycerophosphocholine (18:0) | mitochondrial membrane | - | TAZ1 | -
r_2655_rvs: MLCL (2-16:1, 3-16:0, 4-18:1):PC (1-18:1, 2-16:1) acyltransferase, mitochondrial membrane | cardiolipin (1-16:1, 2-16:1, 3-16:0, 4-18:1) + 1-acylglycerophosphocholine (18:1) -> monolysocardiolipin (2-16:1, 3-16:0, 4-18:1) + phosphatidylcholine (1-18:1, 2-16:1) | mitochondrial membrane | - | TAZ1 | -
r_2656_fwd: MLCL (2-16:1, 3-16:0, 4-18:1):PC (1-16:0, 2-18:1) acyltransferase, mitochondrial membrane | monolysocardiolipin (2-16:1, 3-16:0, 4-18:1) + phosphatidylcholine (1-16:0, 2-18:1) -> cardiolipin (1-18:1, 2-16:1, 3-16:0, 4-18:1) + 1-acylglycerophosphocholine (16:0) | mitochondrial membrane | - | TAZ1 | -
r_2656_rvs: MLCL (2-16:1, 3-16:0, 4-18:1):PC (1-16:0, 2-18:1) acyltransferase, mitochondrial membrane | cardiolipin (1-18:1, 2-16:1, 3-16:0, 4-18:1) + 1-acylglycerophosphocholine (16:0) -> monolysocardiolipin (2-16:1, 3-16:0, 4-18:1) + phosphatidylcholine (1-16:0, 2-18:1) | mitochondrial membrane | - | TAZ1 | -
r_2657_fwd: MLCL (2-16:1, 3-16:0, 4-18:1):PC (1-16:1, 2-18:1) acyltransferase, mitochondrial membrane | monolysocardiolipin (2-16:1, 3-16:0, 4-18:1) + phosphatidylcholine (1-16:1, 2-18:1) -> cardiolipin (1-18:1, 2-16:1, 3-16:0, 4-18:1) + 1-acylglycerophosphocholine (16:1) | mitochondrial membrane | - | TAZ1 | -
r_2657_rvs: MLCL (2-16:1, 3-16:0, 4-18:1):PC (1-16:1, 2-18:1) acyltransferase, mitochondrial membrane | cardiolipin (1-18:1, 2-16:1, 3-16:0, 4-18:1) + 1-acylglycerophosphocholine (16:1) -> monolysocardiolipin (2-16:1, 3-16:0, 4-18:1) + phosphatidylcholine (1-16:1, 2-18:1) | mitochondrial membrane | - | TAZ1 | -
r_2658_fwd: MLCL (2-16:1, 3-16:0, 4-18:1):PC (1-18:0, 2-18:1) acyltransferase, mitochondrial membrane | monolysocardiolipin (2-16:1, 3-16:0, 4-18:1) + phosphatidylcholine (1-18:0, 2-18:1) -> cardiolipin (1-18:1, 2-16:1, 3-16:0, 4-18:1) + 1-acylglycerophosphocholine (18:0) | mitochondrial membrane | - | TAZ1 | -
r_2658_rvs: MLCL (2-16:1, 3-16:0, 4-18:1):PC (1-18:0, 2-18:1) acyltransferase, mitochondrial membrane | cardiolipin (1-18:1, 2-16:1, 3-16:0, 4-18:1) + 1-acylglycerophosphocholine (18:0) -> monolysocardiolipin (2-16:1, 3-16:0, 4-18:1) + phosphatidylcholine (1-18:0, 2-18:1) | mitochondrial membrane | - | TAZ1 | -
r_2674_fwd: MLCL (2-18:1, 3-16:0, 4-16:1):PC (1-18:0, 2-18:1) acyltransferase, mitochondrial membrane | monolysocardiolipin (2-18:1, 3-16:0, 4-16:1) + phosphatidylcholine (1-18:0, 2-18:1) -> 1-acylglycerophosphocholine (18:0) + cardiolipin (1-18:1, 2-18:1, 3-16:0, 4-16:1) | mitochondrial membrane | - | TAZ1 | -
r_2670_rvs: MLCL (2-18:1, 3-16:0, 4-16:1):PC (1-18:0, 2-16:1) acyltransferase, mitochondrial membrane | cardiolipin (1-16:1, 2-18:1, 3-16:0, 4-16:1) + 1-acylglycerophosphocholine (18:0) -> monolysocardiolipin (2-18:1, 3-16:0, 4-16:1) + phosphatidylcholine (1-18:0, 2-16:1) | mitochondrial membrane | - | TAZ1 | -
r_2668_fwd: MLCL (2-18:1, 3-16:0, 4-16:1):PC (1-16:0, 2-16:1) acyltransferase, mitochondrial membrane | monolysocardiolipin (2-18:1, 3-16:0, 4-16:1) + phosphatidylcholine (1-16:0, 2-16:1) -> cardiolipin (1-16:1, 2-18:1, 3-16:0, 4-16:1) + 1-acylglycerophosphocholine (16:0) | mitochondrial membrane | - | TAZ1 | -
r_2617: CL (1-16:1, 2-18:1, 3-16:0, 4-16:1) phospholipase (3-position), mitochondrial membrane | H2O + cardiolipin (1-16:1, 2-18:1, 3-16:0, 4-16:1) -> H+ + palmitate + monolysocardiolipin (1-16:1, 2-18:1, 4-16:1) | mitochondrial membrane | - | CLD1 | -
r_2796_fwd: MLCL (1-16:1, 2-18:1, 4-16:1):PC (1-16:0, 2-16:1) acyltransferase, mitochondrial membrane | monolysocardiolipin (1-16:1, 2-18:1, 4-16:1) + phosphatidylcholine (1-16:0, 2-16:1) -> cardiolipin (1-16:1, 2-18:1, 3-16:1, 4-16:1) + 1-acylglycerophosphocholine (16:0) | mitochondrial membrane | - | TAZ1 | -
r_2676_rvs: MLCL (2-18:1, 3-16:1, 4-16:1):PC (1-16:0, 2-16:1) acyltransferase, mitochondrial membrane | cardiolipin (1-16:1, 2-18:1, 3-16:1, 4-16:1) + 1-acylglycerophosphocholine (16:0) -> monolysocardiolipin (2-18:1, 3-16:1, 4-16:1) + phosphatidylcholine (1-16:0, 2-16:1) | mitochondrial membrane | - | TAZ1 | -
r_2676_fwd: MLCL (2-18:1, 3-16:1, 4-16:1):PC (1-16:0, 2-16:1) acyltransferase, mitochondrial membrane | monolysocardiolipin (2-18:1, 3-16:1, 4-16:1) + phosphatidylcholine (1-16:0, 2-16:1) -> cardiolipin (1-16:1, 2-18:1, 3-16:1, 4-16:1) + 1-acylglycerophosphocholine (16:0) | mitochondrial membrane | - | TAZ1 | -
r_2677_rvs: MLCL (2-18:1, 3-16:1, 4-16:1):PC (1-16:1, 2-16:1) acyltransferase, mitochondrial membrane | cardiolipin (1-16:1, 2-18:1, 3-16:1, 4-16:1) + 1-acylglycerophosphocholine (16:1) -> monolysocardiolipin (2-18:1, 3-16:1, 4-16:1) + phosphatidylcholine (1-16:1, 2-16:1) | mitochondrial membrane | - | TAZ1 | -
r_2677_fwd: MLCL (2-18:1, 3-16:1, 4-16:1):PC (1-16:1, 2-16:1) acyltransferase, mitochondrial membrane | monolysocardiolipin (2-18:1, 3-16:1, 4-16:1) + phosphatidylcholine (1-16:1, 2-16:1) -> cardiolipin (1-16:1, 2-18:1, 3-16:1, 4-16:1) + 1-acylglycerophosphocholine (16:1) | mitochondrial membrane | - | TAZ1 | -
r_2678_rvs: MLCL (2-18:1, 3-16:1, 4-16:1):PC (1-18:0, 2-16:1) acyltransferase, mitochondrial membrane | cardiolipin (1-16:1, 2-18:1, 3-16:1, 4-16:1) + 1-acylglycerophosphocholine (18:0) -> monolysocardiolipin (2-18:1, 3-16:1, 4-16:1) + phosphatidylcholine (1-18:0, 2-16:1) | mitochondrial membrane | - | TAZ1 | -
r_2678_fwd: MLCL (2-18:1, 3-16:1, 4-16:1):PC (1-18:0, 2-16:1) acyltransferase, mitochondrial membrane | monolysocardiolipin (2-18:1, 3-16:1, 4-16:1) + phosphatidylcholine (1-18:0, 2-16:1) -> cardiolipin (1-16:1, 2-18:1, 3-16:1, 4-16:1) + 1-acylglycerophosphocholine (18:0) | mitochondrial membrane | - | TAZ1 | -
r_2679_rvs: MLCL (2-18:1, 3-16:1, 4-16:1):PC (1-18:1, 2-16:1) acyltransferase, mitochondrial membrane | cardiolipin (1-16:1, 2-18:1, 3-16:1, 4-16:1) + 1-acylglycerophosphocholine (18:1) -> monolysocardiolipin (2-18:1, 3-16:1, 4-16:1) + phosphatidylcholine (1-18:1, 2-16:1) | mitochondrial membrane | - | TAZ1 | -
r_2679_fwd: MLCL (2-18:1, 3-16:1, 4-16:1):PC (1-18:1, 2-16:1) acyltransferase, mitochondrial membrane | monolysocardiolipin (2-18:1, 3-16:1, 4-16:1) + phosphatidylcholine (1-18:1, 2-16:1) -> cardiolipin (1-16:1, 2-18:1, 3-16:1, 4-16:1) + 1-acylglycerophosphocholine (18:1) | mitochondrial membrane | - | TAZ1 | -
r_2796_rvs: MLCL (1-16:1, 2-18:1, 4-16:1):PC (1-16:0, 2-16:1) acyltransferase, mitochondrial membrane | cardiolipin (1-16:1, 2-18:1, 3-16:1, 4-16:1) + 1-acylglycerophosphocholine (16:0) -> monolysocardiolipin (1-16:1, 2-18:1, 4-16:1) + phosphatidylcholine (1-16:0, 2-16:1) | mitochondrial membrane | - | TAZ1 | -
r_2797_fwd: MLCL (1-16:1, 2-18:1, 4-16:1):PC (1-16:1, 2-16:1) acyltransferase, mitochondrial membrane | monolysocardiolipin (1-16:1, 2-18:1, 4-16:1) + phosphatidylcholine (1-16:1, 2-16:1) -> cardiolipin (1-16:1, 2-18:1, 3-16:1, 4-16:1) + 1-acylglycerophosphocholine (16:1) | mitochondrial membrane | - | TAZ1 | -
r_2797_rvs: MLCL (1-16:1, 2-18:1, 4-16:1):PC (1-16:1, 2-16:1) acyltransferase, mitochondrial membrane | cardiolipin (1-16:1, 2-18:1, 3-16:1, 4-16:1) + 1-acylglycerophosphocholine (16:1) -> monolysocardiolipin (1-16:1, 2-18:1, 4-16:1) + phosphatidylcholine (1-16:1, 2-16:1) | mitochondrial membrane | - | TAZ1 | -
r_2798_fwd: MLCL (1-16:1, 2-18:1, 4-16:1):PC (1-18:0, 2-16:1) acyltransferase, mitochondrial membrane | monolysocardiolipin (1-16:1, 2-18:1, 4-16:1) + phosphatidylcholine (1-18:0, 2-16:1) -> cardiolipin (1-16:1, 2-18:1, 3-16:1, 4-16:1) + 1-acylglycerophosphocholine (18:0) | mitochondrial membrane | - | TAZ1 | -
r_2798_rvs: MLCL (1-16:1, 2-18:1, 4-16:1):PC (1-18:0, 2-16:1) acyltransferase, mitochondrial membrane | cardiolipin (1-16:1, 2-18:1, 3-16:1, 4-16:1) + 1-acylglycerophosphocholine (18:0) -> monolysocardiolipin (1-16:1, 2-18:1, 4-16:1) + phosphatidylcholine (1-18:0, 2-16:1) | mitochondrial membrane | - | TAZ1 | -
r_2799_fwd: MLCL (1-16:1, 2-18:1, 4-16:1):PC (1-18:1, 2-16:1) acyltransferase, mitochondrial membrane | monolysocardiolipin (1-16:1, 2-18:1, 4-16:1) + phosphatidylcholine (1-18:1, 2-16:1) -> cardiolipin (1-16:1, 2-18:1, 3-16:1, 4-16:1) + 1-acylglycerophosphocholine (18:1) | mitochondrial membrane | - | TAZ1 | -
r_2799_rvs: MLCL (1-16:1, 2-18:1, 4-16:1):PC (1-18:1, 2-16:1) acyltransferase, mitochondrial membrane | cardiolipin (1-16:1, 2-18:1, 3-16:1, 4-16:1) + 1-acylglycerophosphocholine (18:1) -> monolysocardiolipin (1-16:1, 2-18:1, 4-16:1) + phosphatidylcholine (1-18:1, 2-16:1) | mitochondrial membrane | - | TAZ1 | -
r_2800_fwd: MLCL (1-16:1, 2-18:1, 4-16:1):PC (1-16:0, 2-18:1) acyltransferase, mitochondrial membrane | monolysocardiolipin (1-16:1, 2-18:1, 4-16:1) + phosphatidylcholine (1-16:0, 2-18:1) -> cardiolipin (1-16:1, 2-18:1, 3-18:1, 4-16:1) + 1-acylglycerophosphocholine (16:0) | mitochondrial membrane | - | TAZ1 | -
r_2692_rvs: MLCL (2-18:1, 3-18:1, 4-16:1):PC (1-16:0, 2-16:1) acyltransferase, mitochondrial membrane | cardiolipin (1-16:1, 2-18:1, 3-18:1, 4-16:1) + 1-acylglycerophosphocholine (16:0) -> monolysocardiolipin (2-18:1, 3-18:1, 4-16:1) + phosphatidylcholine (1-16:0, 2-16:1) | mitochondrial membrane | - | TAZ1 | -
r_2692_fwd: MLCL (2-18:1, 3-18:1, 4-16:1):PC (1-16:0, 2-16:1) acyltransferase, mitochondrial membrane | monolysocardiolipin (2-18:1, 3-18:1, 4-16:1) + phosphatidylcholine (1-16:0, 2-16:1) -> cardiolipin (1-16:1, 2-18:1, 3-18:1, 4-16:1) + 1-acylglycerophosphocholine (16:0) | mitochondrial membrane | - | TAZ1 | -
r_2693_rvs: MLCL (2-18:1, 3-18:1, 4-16:1):PC (1-16:1, 2-16:1) acyltransferase, mitochondrial membrane | cardiolipin (1-16:1, 2-18:1, 3-18:1, 4-16:1) + 1-acylglycerophosphocholine (16:1) -> monolysocardiolipin (2-18:1, 3-18:1, 4-16:1) + phosphatidylcholine (1-16:1, 2-16:1) | mitochondrial membrane | - | TAZ1 | -
r_2693_fwd: MLCL (2-18:1, 3-18:1, 4-16:1):PC (1-16:1, 2-16:1) acyltransferase, mitochondrial membrane | monolysocardiolipin (2-18:1, 3-18:1, 4-16:1) + phosphatidylcholine (1-16:1, 2-16:1) -> cardiolipin (1-16:1, 2-18:1, 3-18:1, 4-16:1) + 1-acylglycerophosphocholine (16:1) | mitochondrial membrane | - | TAZ1 | -
r_2694_rvs: MLCL (2-18:1, 3-18:1, 4-16:1):PC (1-18:0, 2-16:1) acyltransferase, mitochondrial membrane | cardiolipin (1-16:1, 2-18:1, 3-18:1, 4-16:1) + 1-acylglycerophosphocholine (18:0) -> monolysocardiolipin (2-18:1, 3-18:1, 4-16:1) + phosphatidylcholine (1-18:0, 2-16:1) | mitochondrial membrane | - | TAZ1 | -